Reactions with no subsystem in Klebsiella aerogenes KCTC 2190 (part 2 of 2)
Subsystem of KBase model GCF_000215745.1, a genome-scale metabolic model of Klebsiella aerogenes KCTC 2190. It holds 236 reactions and 223 genes.

114. 8-methyl-3-oxo-decanoyl-ACP:NADP+ oxidoreductase, EC 1.1.1.0
   NADPH + H+ + 8-methyl-3-oxo-decanoyl-ACP <=> NADP + 8-methyl-3-hydroxy-decanoyl-ACP  (cytosol)
   Genes: EAE_16375 and EAE_18570 and EAE_17330 and EAE_12035 and EAE_19740 and EAE_02335 and EAE_13555

115. 8-methyl-3-hydroxy-decanoyl-ACP hydro-lyase, EC 4.2.1.0
   8-methyl-3-hydroxy-decanoyl-ACP => H2O + 8-methyl-trans-dec-2-enoyl-ACP  (cytosol)

116. 8-methyl-trans-dec-2-enoyl-ACP:NAD+ oxidoreductase (A-specific), EC 1.3.1.0
   NADH + H+ + 8-methyl-trans-dec-2-enoyl-ACP => NAD + 8-methyl-decanoyl-ACP  (cytosol)
   Genes: EAE_21270

117. 8-methyl-decanoyl-ACP:malonyl-[acyl-carrier-protein] C-acyltransferase (decarboxylating), EC 2.3.1.0
   Malonyl-acyl-carrierprotein- + 8-methyl-decanoyl-ACP => CO2 + ACP + 10-methyl-3-oxo-dodecanoyl-ACP  (cytosol)
   Genes: EAE_16365 and EAE_12645 and EAE_16385

118. 10-methyl-3-oxo-dodecanoyl-ACP:NADP+ oxidoreductase, EC 1.1.1.0
   NADPH + H+ + 10-methyl-3-oxo-dodecanoyl-ACP <=> NADP + 10-methyl-3-hydroxy-dodecanoyl-ACP  (cytosol)
   Genes: EAE_16375 and EAE_18570 and EAE_17330 and EAE_12035 and EAE_19740 and EAE_02335 and EAE_13555

119. 10-methyl-3-hydroxy-dodecanoyl-ACP hydro-lyase, EC 4.2.1.0
   10-methyl-3-hydroxy-dodecanoyl-ACP => H2O + 10-methyl-trans-dodec-2-enoyl-ACP  (cytosol)

120. 10-methyl-trans-dodec-2-enoyl-ACP:NAD+ oxidoreductase (A-specific), EC 1.3.1.0
   NADH + H+ + 10-methyl-trans-dodec-2-enoyl-ACP => NAD + 10-methyl-dodecanoyl-ACP  (cytosol)
   Genes: EAE_21270

121. 10-methyl-dodecanoyl-ACP:malonyl-[acyl-carrier-protein] C-acyltransferase (decarboxylating), EC 2.3.1.0
   Malonyl-acyl-carrierprotein- + 10-methyl-dodecanoyl-ACP => CO2 + ACP + 12-methyl-3-oxo-tetra-decanoyl-ACP  (cytosol)
   Genes: EAE_16365 and EAE_12645 and EAE_16385

122. 12-methyl-3-oxo-tetra-decanoyl-ACP:NADP+ oxidoreductase, EC 1.1.1.0
   NADPH + H+ + 12-methyl-3-oxo-tetra-decanoyl-ACP <=> NADP + 12-methyl-3-hydroxy-tetra-decanoyl-ACP  (cytosol)
   Genes: EAE_16375 and EAE_18570 and EAE_17330 and EAE_12035 and EAE_19740 and EAE_02335 and EAE_13555

123. 12-methyl-3-hydroxy-tetra-decanoyl-ACP hydro-lyase, EC 4.2.1.0
   12-methyl-3-hydroxy-tetra-decanoyl-ACP => H2O + 12-methyl-trans-tetra-dec-2-enoyl-ACP  (cytosol)

124. 12-methyl-trans-tetra-dec-2-enoyl-ACP:NAD+ oxidoreductase (A-specific), EC 1.3.1.0
   NADH + H+ + 12-methyl-trans-tetra-dec-2-enoyl-ACP => NAD + 12-methyl-tetra-decanoyl-ACP  (cytosol)
   Genes: EAE_21270

125. 12-methyl-tetra-decanoyl-ACP:malonyl-[acyl-carrier-protein] C-acyltransferase (decarboxylating), EC 2.3.1.0
   Malonyl-acyl-carrierprotein- + 12-methyl-tetra-decanoyl-ACP => CO2 + ACP + 14-methyl-3-oxo-hexa-decanoyl-ACP  (cytosol)
   Genes: EAE_16365 and EAE_12645 and EAE_16385

126. 14-methyl-3-oxo-hexa-decanoyl-ACP:NADP+ oxidoreductase, EC 1.1.1.0
   NADPH + H+ + 14-methyl-3-oxo-hexa-decanoyl-ACP <=> NADP + 14-methyl-3-hydroxy-hexa-decanoyl-ACP  (cytosol)
   Genes: EAE_13555 and EAE_18570 and EAE_17330 and EAE_12035 and EAE_19740 and EAE_02335 and EAE_16375

127. 14-methyl-3-hydroxy-hexa-decanoyl-ACP hydro-lyase, EC 4.2.1.0
   14-methyl-3-hydroxy-hexa-decanoyl-ACP => H2O + 14-methyl-trans-hexa-dec-2-enoyl-ACP  (cytosol)

128. 14-methyl-trans-hexa-dec-2-enoyl-ACP:NAD+ oxidoreductase (A-specific), EC 1.3.1.0
   NADH + H+ + 14-methyl-trans-hexa-dec-2-enoyl-ACP => NAD + 14-methyl-hexa-decanoyl-ACP  (cytosol)
   Genes: EAE_21270

129. anteisoheptadecanoyl-lipoteichoic acid synthesis (n=24), linked, N-acetylglucosamine substituted, EC 2.7.8.-
   24 UDP-N-acetylglucosamine + Anteisoheptadecanoyllipoteichoic acid (n=24), linked, unsubstituted <=> 24 UDP + Anteisoheptadecanoyllipoteichoic acid (n=24), linked, N-acetyl-D-glucosamine  (cytosol)
   Genes: EAE_07795

130. citrate hydroxymutase, EC 4.2.1.3
   Citrate <=> Isocitrate  (cytosol)
   Genes: EAE_11410 and EAE_21330

131. carbamate hydro-lyase, EC 4.2.1.104
   H2O + Cyanate => Carbamate  (cytosol)
   Genes: EAE_15480

132. DNA replication
   => DNA replication  (cytosol)
   Genes: EAE_00345 and EAE_21345 and EAE_13885 and EAE_16405 and EAE_07580 and EAE_12990 and EAE_08515 and EAE_07035 and EAE_07030 and EAE_03570 and EAE_03530 and EAE_03685 and EAE_07910 and EAE_24230 and EAE_11715 and EAE_07020

133. rxn12008, EC 2.5.1.-
   Isopentenyldiphosphate + all-trans-Heptaprenyl diphosphate => PPi + H+ + Farnesylfarnesylgeraniol  (cytosol)
   Genes: EAE_04370

134. aminopeptidase, EC 3.4.13.18
   H2O + gly-asp-L <=> Glycine + L-Aspartate  (cytosol)
   Genes: EAE_11635 or EAE_09765 or EAE_15260 or EAE_11945 or EAE_14740 or EAE_00750 or EAE_14740

135. Gly-Phe aminopeptidase, EC 3.4.11.2
   H2O + Gly-Phe <=> Glycine + L-Phenylalanine  (cytosol)
   Genes: EAE_11635 or EAE_09765 or EAE_15260 or EAE_11945 or EAE_14740 or EAE_00750 or EAE_14740

136. aminopeptidase, EC 3.4.13.18
   H2O + L-alanylglycine <=> Glycine + L-Alanine  (cytosol)
   Genes: EAE_11635 or EAE_09765 or EAE_15260 or EAE_11945 or EAE_14740 or EAE_00750 or EAE_14740

137. Gly-Try aminopeptidase, EC 3.4.11.2
   H2O + Gly-Tyr <=> Glycine + L-Tyrosine  (cytosol)
   Genes: EAE_11635 or EAE_09765 or EAE_15260 or EAE_11945 or EAE_14740 or EAE_00750 or EAE_14740

138. aminopeptidase, EC 3.4.13.18
   H2O + Gly-Gln <=> Glycine + L-Glutamine  (cytosol)
   Genes: EAE_11635 or EAE_09765 or EAE_15260 or EAE_11945 or EAE_14740 or EAE_00750 or EAE_14740

139. Gly-Cys aminopeptidase, EC 3.4.11.2
   H2O + Gly-Cys <=> Glycine + L-Cysteine  (cytosol)
   Genes: EAE_11635 or EAE_09765 or EAE_15260 or EAE_11945 or EAE_14740 or EAE_00750 or EAE_14740

140. methionyl aminopeptidase
   H2O + gly-glu-L <=> L-Glutamate + Glycine  (cytosol)
   Genes: EAE_11635 or EAE_09765 or EAE_15260 or EAE_11945 or EAE_14740 or EAE_00750 or EAE_14740

141. 10-Formyltetrahydrofolate:L-glutamate ligase (ADP-forming), EC 6.3.2.12, 6.3.2.17
   ATP + L-Glutamate + 10-Formyltetrahydrofolate => ADP + Phosphate + H+ + 10-Formyl-THF-L-glutamate  (cytosol)
   Genes: EAE_24575

142. methionyl aminopeptidase
   H2O + ala-L-glu-L <=> L-Glutamate + L-Alanine  (cytosol)
   Genes: EAE_11635 or EAE_09765 or EAE_15260 or EAE_11945 or EAE_14740 or EAE_00750 or EAE_14740

143. 4-Hydroxy-L-glutamate:2-oxoglutarate aminotransferase, EC 2.6.1.23
   2-Oxoglutarate + 4-Hydroxy-L-glutamate <=> L-Glutamate + 4-Hydroxy-2-oxoglutarate  (cytosol)
   Genes: EAE_10170 and EAE_23235 and EAE_18730 and EAE_15240 and EAE_01405 and EAE_12890 and EAE_20255 and EAE_12925

144. gamma-glutamyltranspeptidase family protein, EC 2.3.2.2
   L-Glutamate + H+ + L-3-Cyanoalanine => H2O + CO2 + gamma-Glutamyl-3-aminopropiononitrile  (cytosol)
   Genes: EAE_19155 and EAE_05445

145. methionyl aminopeptidase
   H2O + ala-L-Thr-L <=> L-Alanine + L-Threonine  (cytosol)
   Genes: EAE_11635 or EAE_09765 or EAE_15260 or EAE_11945 or EAE_14740 or EAE_00750 or EAE_14740

146. aminopeptidase, EC 3.4.13.18
   H2O + Ala-Gln <=> L-Alanine + L-Glutamine  (cytosol)
   Genes: EAE_11635 or EAE_09765 or EAE_15260 or EAE_11945 or EAE_14740 or EAE_00750 or EAE_14740

147. aminopeptidase, EC 3.4.13.18
   H2O + ala-L-asp-L <=> L-Alanine + L-Aspartate  (cytosol)
   Genes: EAE_11635 or EAE_09765 or EAE_15260 or EAE_11945 or EAE_14740 or EAE_00750 or EAE_14740

148. aminopeptidase, EC 3.4.13.18
   H2O + Ala-His <=> L-Alanine + L-Histidine  (cytosol)
   Genes: EAE_11635 or EAE_09765 or EAE_15260 or EAE_11945 or EAE_14740 or EAE_00750 or EAE_14740

149. methionyl aminopeptidase
   H2O + H+ + met-L-ala-L <=> L-Alanine + L-Methionine  (cytosol)
   Genes: EAE_11635 or EAE_09765 or EAE_15260 or EAE_11945 or EAE_14740 or EAE_00750 or EAE_14740

150. aminopeptidase, EC 3.4.13.18
   H2O + Gly-Met <=> Glycine + L-Methionine  (cytosol)
   Genes: EAE_11635 or EAE_09765 or EAE_15260 or EAE_11945 or EAE_14740 or EAE_00750 or EAE_14740

151. Gly-Leu aminopeptidase, EC 3.4.11.2
   H2O + Gly-Leu <=> Glycine + L-Leucine  (cytosol)
   Genes: EAE_11635 or EAE_09765 or EAE_15260 or EAE_11945 or EAE_14740 or EAE_00750 or EAE_14740

152. methionyl aminopeptidase
   H2O + gly-asn-L <=> Glycine + L-Asparagine  (cytosol)
   Genes: EAE_11635 or EAE_09765 or EAE_15260 or EAE_11945 or EAE_14740 or EAE_00750 or EAE_14740

153. isopentadecanoyl-lipoteichoic acid synthesis (n=24), linked, glucose substituted, EC 2.4.1.52
   24 UDP-glucose + Isopentadecanoyllipoteichoic acid (n=24), linked, unsubstituted <=> 24 UDP + Isopentadecanoyllipoteichoic acid (n=24), linked, glucose substituted  (cytosol)
   Genes: EAE_15415

154. Methyltransferase, EC 2.1.1.-
   S-Adenosyl-L-methionine + Tetrahydropteroyltri-L-glutamate => S-Adenosyl-homocysteine + H+ + 5-Methyltetrahydropteroyltri-L-glutamate  (cytosol)
   Genes: EAE_13540 and EAE_07975

155. 2-Acetolactate carboxy-lyase, EC 4.1.1.5
   H+ + ALCTT => CO2 + ACTN  (cytosol)
   Genes: EAE_17500

156. NAD kinase (dTTP), EC 2.7.1.23
   NAD + TTP <=> NADP + H+ + dTDP  (cytosol)
   Genes: EAE_01135

157. palmitoyl-lipoteichoic acid synthesis (n=24), linked, N-acetylglucosamine substituted, EC 2.7.8.-
   24 UDP-N-acetylglucosamine + Palmitoyllipoteichoic acid (n=24), linked, unsubstituted <=> 24 UDP + Palmitoyllipoteichoic acid (n=24), linked, N-acetyl-D-glucosamine  (cytosol)
   Genes: EAE_07795

158. methionyl aminopeptidase
   H2O + gly-pro-L => Glycine + L-Proline  (cytosol)
   Genes: EAE_11635 or EAE_09765 or EAE_15260 or EAE_11945 or EAE_14740 or EAE_00750 or EAE_14740

159. (S)-2-methylbutanoyl-CoA:oxygen 2,3-oxidoreductase, EC 1.3.99.2
   O2 + 2 2-Methylbutyryl-CoA <=> 2 H2O + 2 Tiglyl-CoA  (cytosol)
   Genes: EAE_17245 and EAE_11870

160. FACOAL150(anteiso), EC 6.2.1.3
   ATP + CoA + fa4 => PPi + AMP + fa4coa  (cytosol)
   Genes: EAE_22550

161. pyruvate ferredoxin oxidoreductase, EC 1.2.7.1
   CO2 + Acetyl-CoA + H+ + Reducedferredoxin <=> CoA + Pyruvate + Oxidizedferredoxin  (cytosol)
   Genes: EAE_20590

162. 2-Acetolactate pyruvate-lyase (carboxylating), EC 2.2.1.6
   TPP + ALCTT <=> Pyruvate + 2-Hydroxyethyl-ThPP  (cytosol)
   Genes: (EAE_07715 and EAE_11205 and EAE_07710 and EAE_11200 and EAE_06890 and EAE_06885) or EAE_17495

163. (S)-2-Aceto-2-hydroxybutanoate pyruvate-lyase (carboxylating), EC 2.2.1.6
   2-Oxobutyrate + 2-Hydroxyethyl-ThPP <=> TPP + 2-Aceto-2-hydroxybutanoate  (cytosol)
   Genes: EAE_07715 and EAE_11205 and EAE_07710 and EAE_11200 and EAE_06890 and EAE_06885

164. anteisopentadecanoyl-lipoteichoic acid synthesis (n=24), linked, N-acetylglucosamine substituted, EC 2.7.8.-
   24 UDP-N-acetylglucosamine + Anteisopentadecanoyllipoteichoic acid (n=24), linked, unsubstituted <=> 24 UDP + Anteisopentadecanoyllipoteichoic acid (n=24), linked, N-acetyl-D-glucosamine  (cytosol)
   Genes: EAE_07795

165. NCAIR synthetase and NCAIR mutase
   ATP + H2CO3 + AIR => ADP + Phosphate + H+ + 5'-Phosphoribosyl-4-carboxy-5-aminoimidazole  (cytosol)
   Genes: EAE_13115 and EAE_13120

166. FMN-dependent monooxygenase (hexanesulfonate)
   O2 + FMNH2 + hexanesulfonate => H2O + FMN + H+ + Sulfite + hexanal  (cytosol)
   Genes: EAE_17240 and EAE_15275

167. 14-methyl-trans-pentadec-2-enoyl-ACP:NAD+ oxidoreductase (A-specific), EC 1.3.1.0
   NADH + H+ + 14-methyl-trans-pentadec-2-enoyl-ACP => NAD + 14-methyl-pentadecanoyl-ACP  (cytosol)
   Genes: EAE_21270

168. 4-amino-5-hydroxymethyl-2-methylpyrimidine synthetase
   H2O + AIR <=> 0.5 O2 + Phosphate + H+ + Glycolaldehyde + Toxopyrimidine  (cytosol)
   Genes: EAE_08180

169. Acetyl-CoA:carbon-dioxide ligase (ADP-forming), EC 6.4.1.2
   Acetyl-CoA + Carboxybiotin-carboxyl-carrier protein => Malonyl-CoA + Holo-[carboxylase]  (cytosol)
   Genes: EAE_11720 and EAE_24580

170. 10-methyl-trans-undec-2-enoyl-ACP:NAD+ oxidoreductase (A-specific), EC 1.3.1.0
   NADH + H+ + 10-methyl-trans-undec-2-enoyl-ACP => NAD + 10-methyl-undecanoyl-ACP  (cytosol)
   Genes: EAE_21270

171. 10-methyl-undecanoyl-ACP:malonyl-[acyl-carrier-protein] C-acyltransferase (decarboxylating), EC 2.3.1.0
   Malonyl-acyl-carrierprotein- + 10-methyl-undecanoyl-ACP => CO2 + ACP + 12-methyl-3-oxo-tridecanoyl-ACP  (cytosol)
   Genes: EAE_16365 and EAE_12645 and EAE_16385

172. 12-methyl-3-oxo-tridecanoyl-ACP:NADP+ oxidoreductase, EC 1.1.1.0
   NADPH + H+ + 12-methyl-3-oxo-tridecanoyl-ACP <=> NADP + 12-methyl-3-hydroxy-tridecanoyl-ACP  (cytosol)
   Genes: EAE_13555 and EAE_18570 and EAE_17330 and EAE_12035 and EAE_19740 and EAE_02335 and EAE_16375

173. 6-methyl-trans-hept-2-enoyl-ACP:NAD+ oxidoreductase (A-specific), EC 1.3.1.0
   NADH + H+ + 6-methyl-trans-hept-2-enoyl-ACP => NAD + 6-methyl-heptanoyl-ACP  (cytosol)
   Genes: EAE_21270

174. 6-methyl-heptanoyl-ACP:malonyl-[acyl-carrier-protein] C-acyltransferase (decarboxylating), EC 2.3.1.0
   Malonyl-acyl-carrierprotein- + 6-methyl-heptanoyl-ACP => CO2 + ACP + 8-methyl-3-oxo-nonanoyl-ACP  (cytosol)
   Genes: EAE_16365 and EAE_12645 and EAE_16385

175. 8-methyl-3-oxo-nonanoyl-ACP:NADP+ oxidoreductase, EC 1.1.1.0
   NADPH + H+ + 8-methyl-3-oxo-nonanoyl-ACP <=> NADP + 8-methyl-3-hydroxy-nonanoyl-ACP  (cytosol)
   Genes: EAE_16375 and EAE_18570 and EAE_17330 and EAE_12035 and EAE_19740 and EAE_02335 and EAE_13555

176. guanylate kinase (GMP:dATP)
   H+ + dATP + GMP <=> GDP + dADP  (cytosol)
   Genes: EAE_06435 and EAE_08690

177. RNA transcription
   => RNA transcription  (cytosol)
   Genes: EAE_01100 and EAE_00930 and EAE_04280 and EAE_03690 and EAE_07045 and EAE_03650 and EAE_04830 and EAE_08125 and EAE_08130

178. anteisoheptadecanoyl-lipoteichoic acid synthesis (n=24), linked, glucose substituted, EC 2.4.1.52
   24 UDP-glucose + Anteisoheptadecanoyllipoteichoic acid (n=24), linked, unsubstituted <=> 24 UDP + Anteisoheptadecanoyllipoteichoic acid (n=24), linked, glucose substituted  (cytosol)
   Genes: EAE_15415

179. aldehyde dehydrogenase (aminoacetaldehyde, NAD)
   H2O + NAD + Aminoacetaldehyde => NADH + Glycine + 2 H+  (cytosol)
   Genes: EAE_01340 and EAE_13415 and EAE_02995 and EAE_03385 and EAE_03405 and EAE_17425

180. aminopeptidase, EC 3.4.13.18
   H2O + Ala-Leu => L-Alanine + L-Leucine  (cytosol)
   Genes: EAE_11635 or EAE_09765 or EAE_15260 or EAE_11945 or EAE_14740 or EAE_00750 or EAE_14740

181. myristoyl-lipoteichoic acid synthesis (n=24), linked, glucose substituted, EC 2.4.1.52
   24 UDP-glucose + Myristoyllipoteichoic acid (n=24), linked, unsubstituted <=> 24 UDP + Myristoyllipoteichoic acid (n=24), linked, glucose substituted  (cytosol)
   Genes: EAE_15415

182. FACOAL170(anteiso), EC 6.2.1.3
   ATP + CoA + fa12 => PPi + AMP + fa12coa  (cytosol)
   Genes: EAE_22550

183. 2-octaprenyl-6-methoxyphenol hydroxylase
   O2 + 2-Octaprenyl-6-methoxyphenol => H2O + 2-Octaprenyl-6-methoxy-1,4-benzoquinone  (cytosol)
   Genes: EAE_02905

184. Protein biosynthesis
   => Protein biosynthesis  (cytosol)
   Genes: EAE_01510 and EAE_11740 and EAE_12910 and EAE_04870 and EAE_04910 and EAE_22915 and EAE_10835 and EAE_04895 and EAE_08120 and EAE_08110 and EAE_04920 and EAE_16995 and EAE_06380 and EAE_04845 and EAE_10845 and EAE_06385 and EAE_02795 and EAE_04885 and EAE_04940 and EAE_04860 and EAE_04840 and EAE_06090 and EAE_12915 and EAE_04995 and EAE_23755 and EAE_04260 and EAE_16975 and EAE_04930 and EAE_04510 and EAE_04880 and EAE_00320 and EAE_07040 and EAE_11640 and EAE_01110 and EAE_15090 and EAE_08115 and EAE_04360 and EAE_05135 and EAE_04515 and EAE_09440 and EAE_16990 and EAE_04960 and EAE_04955 and EAE_00705 and EAE_04825 and EAE_04365 and EAE_15250 and EAE_02565 and EAE_04905 and EAE_22875 and EAE_16355 and EAE_04935 and EAE_04865 and EAE_13260 and EAE_04875 and EAE_09450 and EAE_16985 and EAE_09755 and EAE_04890 and EAE_04900 and EAE_09455 and EAE_17895 and EAE_03680 and EAE_10035 and EAE_04850 and EAE_04835 and EAE_04925 and EAE_13135 and EAE_04950 and EAE_01095 and EAE_07585 and EAE_06095 and EAE_04790 and EAE_04945 and EAE_13895 and EAE_17000 and EAE_04990 and EAE_04915

185. dTDP-4-amino-4,6-dideoxy-D-glucose acetyltransferase
   Acetyl-CoA + dTDP-4-amino-4,6-dideoxy-D-glucose => CoA + H+ + dTDP-4-acetamido-4,6-dideoxy-D-galactose  (cytosol)
   Genes: EAE_07815

186. Adenosine 3',5'-bisphosphate 3'-phosphohydrolase, EC 3.1.3.7
   H2O + Adenosine 3-5-bisphosphate => Phosphate + AMP  (cytosol)
   Genes: EAE_09515

187. Poly(glycerol-phosphate) alpha-glucosyltransferase, EC 2.4.1.52
   45 UDP-glucose + Prenol-45n teichoic acid <=> 45 UDP + Prenol-45n teichoic acid-glucose substituted  (cytosol)
   Genes: EAE_15415

188. FMNH2-dependent monooxygenase (butanesulfonate), EC 1.14.14.5
   O2 + FMNH2 + butanesulfonate => H2O + FMN + H+ + Sulfite + Butanal  (cytosol)
   Genes: EAE_17240 and EAE_15275

189. anteisopentadecanoyl-lipoteichoic acid synthesis (n=24), linked, glucose substituted, EC 2.4.1.52
   24 UDP-glucose + Anteisopentadecanoyllipoteichoic acid (n=24), linked, unsubstituted <=> 24 UDP + Anteisopentadecanoyllipoteichoic acid (n=24), linked, glucose substituted  (cytosol)
   Genes: EAE_15415

190. citrate oxaloacetate-lyase (forming acetate from the pro-S carboxymethyl group of citrate), EC 4.1.3.6
   Citrate <=> Acetate + Oxaloacetate  (cytosol)
   Genes: (EAE_10955 and EAE_00025) or (EAE_10960 and EAE_00020) or (EAE_10950 and EAE_00030)

191. 2-Acetolactate methylmutase, EC 5.4.99.3
   ALCTT <=> 2-Oxo-3-hydroxyisovalerate  (cytosol)
   Genes: EAE_07740

192. 3-Oxooctodecanoyl-ACP:malonyl-[acyl-carrier-protein] C-acyltransferase (decarboxylating), EC 2.3.1.0
   hexadecanoyl-acp + Malonyl-acyl-carrierprotein- => CO2 + ACP + 3-Oxooctodecanoyl-ACP  (cytosol)
   Genes: EAE_16365 and EAE_12645 and EAE_16385

193. 3-Hydroxyoctodecanoyl-ACP:NADP+ oxidoreductase, EC 1.1.1.0
   NADPH + H+ + 3-Oxooctodecanoyl-ACP <=> NADP + 3-Hydroxyoctodecanoyl-ACP  (cytosol)
   Genes: EAE_16375 and EAE_18570 and EAE_17330 and EAE_12035 and EAE_19740 and EAE_02335 and EAE_13555

194. isopentadecanoyl-lipoteichoic acid synthesis (n=24), linked, N-acetylglucosamine substituted, EC 2.7.8.-
   24 UDP-N-acetylglucosamine + Isopentadecanoyllipoteichoic acid (n=24), linked, unsubstituted <=> 24 UDP + Isopentadecanoyllipoteichoic acid (n=24), linked, N-acetyl-D-glucosamine  (cytosol)
   Genes: EAE_07795

195. rxn04132
   H2O + 5-Hydroxyisourate => CO2 + H+ + (R)-Allantoin  (cytosol)

196. D-mannose-6-phosphate aldose-ketose-isomerase, EC 5.3.1.8
   D-mannose-6-phosphate <=> D-fructose-6-phosphate  (cytosol)
   Genes: EAE_01180 and EAE_18040

197. ATP:D-fructose 6-phosphotransferase, EC 2.7.1.1, 2.7.1.4
   ATP + D-Fructose <=> ADP + H+ + D-fructose-6-phosphate  (cytosol)
   Genes: EAE_15500

198. D-glucose-6-phosphate aldose-ketose-isomerase, EC 5.3.1.9
   D-glucose-6-phosphate <=> D-fructose-6-phosphate  (cytosol)
   Genes: EAE_08345

199. ATP:5-dehydro-2-deoxy-D-gluconate 6-phosphotransferase
   ATP + DKH <=> ADP + H+ + DKHP  (cytosol)
   Genes: EAE_09810 and EAE_09800

200. isoheptadecanoyl-lipoteichoic acid synthesis (n=24), linked, N-acetylglucosamine substituted, EC 2.7.8.-
   24 UDP-N-acetylglucosamine + Isoheptadecanoyllipoteichoic acid (n=24), linked, unsubstituted <=> 24 UDP + Isoheptadecanoyllipoteichoic acid (n=24), linked, N-acetyl-D-glucosamine  (cytosol)
   Genes: EAE_07795

201. FACOAL140(ISO), EC 6.2.1.3
   ATP + CoA + fa1 => PPi + AMP + fa1coa  (cytosol)
   Genes: EAE_22550

202. isotetradecanoyl-lipoteichoic acid synthesis (n=24), linked, glucose substituted, EC 2.4.1.52
   24 UDP-glucose + Isotetradecanoyllipoteichoic acid (n=24), linked, unsubstituted <=> 24 UDP + Isotetradecanoyllipoteichoic acid (n=24), linked, glucose substituted  (cytosol)
   Genes: EAE_15415

203. beta-glucosidase (methyl-alpha-D-glucoside), EC 3.2.1.21
   H2O + alpha-Methyl-D-glucoside <=> D-Glucose + Methanol  (cytosol)
   Genes: EAE_18935 and EAE_21380 and EAE_17965

204. D-glucose aldose-ketose-isomerase, EC 5.3.1.5
   D-Glucose <=> D-Fructose  (cytosol)
   Genes: EAE_06120

205. beta-glucosidase, EC 3.2.1.21
   H2O + beta-Methylglucoside <=> D-Glucose + Methanol  (cytosol)
   Genes: EAE_18935 and EAE_21380 and EAE_17965

206. malonate carboxy-lyase (biotin-independent/biotin-dependent), EC 4.1.1.88, 4.1.1.89
   H+ + Malonate => CO2 + Acetate  (cytosol)
   Genes: EAE_18280 and EAE_18275 and EAE_18290 and EAE_18270

207. 4-methyl-trans-pent-2-enoyl-ACP:NAD+ oxidoreductase (A-specific), EC 1.3.1.0
   NADH + H+ + 4-methyl-trans-pent-2-enoyl-ACP => NAD + 4-methyl-pentanoyl-ACP  (cytosol)
   Genes: EAE_21270

208. 4-methyl-pentanoyl-ACP:malonyl-[acyl-carrier-protein] C-acyltransferase (decarboxylating), EC 2.3.1.0
   Malonyl-acyl-carrierprotein- + 4-methyl-pentanoyl-ACP => CO2 + ACP + 6-methyl-3-oxo-heptanoyl-ACP  (cytosol)
   Genes: EAE_16365 and EAE_12645 and EAE_16385

209. 6-methyl-3-oxo-heptanoyl-ACP:NADP+ oxidoreductase, EC 1.1.1.0
   NADPH + H+ + 6-methyl-3-oxo-heptanoyl-ACP <=> NADP + 6-methyl-3-hydroxy-heptanoyl-ACP  (cytosol)
   Genes: EAE_16375 and EAE_18570 and EAE_17330 and EAE_12035 and EAE_19740 and EAE_02335 and EAE_13555

210. 12-methyl-trans-tridec-2-enoyl-ACP:NAD+ oxidoreductase (A-specific), EC 1.3.1.0
   NADH + H+ + 12-methyl-trans-tridec-2-enoyl-ACP => NAD + 12-methyl-tridecanoyl-ACP  (cytosol)
   Genes: EAE_21270

211. 12-methyl-tridecanoyl-ACP:malonyl-[acyl-carrier-protein] C-acyltransferase (decarboxylating), EC 2.3.1.0
   Malonyl-acyl-carrierprotein- + 12-methyl-tridecanoyl-ACP => CO2 + ACP + 14-methyl-3-oxo-pentadecanoyl-ACP  (cytosol)
   Genes: EAE_16365 and EAE_12645 and EAE_16385

212. 14-methyl-3-oxo-pentadecanoyl-ACP:NADP+ oxidoreductase, EC 1.1.1.0
   NADPH + H+ + 14-methyl-3-oxo-pentadecanoyl-ACP <=> NADP + 14-methyl-3-hydroxy-pentadecanoyl-ACP  (cytosol)
   Genes: EAE_16375 and EAE_18570 and EAE_17330 and EAE_12035 and EAE_19740 and EAE_02335 and EAE_13555

213. Glycerone phosphate phosphohydrolase (alkaline optimum), EC 3.1.3.1, 3.1.3.2
   H2O + Glycerone-phosphate => Phosphate + Glycerone  (cytosol)
   Genes: EAE_12370

214. glycerol-3-phosphate: acyl-coa acyltransferase (16:0), EC 2.3.1.15
   H+ + Glycerol-3-phosphate + Palmitoyl-CoA => CoA + 1-hexadecanoyl-sn-glycerol 3-phosphate  (cytosol)
   Genes: EAE_08420 or (EAE_16360 and EAE_03665)

215. palmitoyl-1-acylglycerol-3-phosphate O-acyltransferase, EC 2.3.1.51
   Palmitoyl-CoA + 1-hexadecanoyl-sn-glycerol 3-phosphate => CoA + 1,2-dihexadecanoyl-sn-glycerol 3-phosphate  (cytosol)
   Genes: EAE_03525

216. FACOAL170(ISO), EC 6.2.1.3
   ATP + CoA + fa11 => PPi + AMP + fa11coa  (cytosol)
   Genes: EAE_22550

217. isohexadecanoyl-lipoteichoic acid synthesis (n=24), linked, glucose substituted, EC 2.4.1.52
   24 UDP-glucose + Isohexadecanoyllipoteichoic acid (n=24), linked, unsubstituted <=> 24 UDP + Isohexadecanoyllipoteichoic acid (n=24), linked, glucose substituted  (cytosol)
   Genes: EAE_15415

218. isoheptadecanoyl-lipoteichoic acid synthesis (n=24), linked, glucose substituted, EC 2.4.1.52
   24 UDP-glucose + Isoheptadecanoyllipoteichoic acid (n=24), linked, unsubstituted <=> 24 UDP + Isoheptadecanoyllipoteichoic acid (n=24), linked, glucose substituted  (cytosol)
   Genes: EAE_15415

219. stearoyl-lipoteichoic acid synthesis (n=24), linked, N-acetylglucosamine substituted, EC 2.7.8.-
   24 UDP-N-acetylglucosamine + Stearoyllipoteichoic acid (n=24), linked, unsubstituted <=> 24 UDP + Stearoyllipoteichoic acid (n=24), linked, N-acetyl-D-glucosamine  (cytosol)
   Genes: EAE_07795

220. FACOAL150(ISO), EC 6.2.1.3
   ATP + CoA + fa3 => PPi + AMP + fa3coa  (cytosol)
   Genes: EAE_22550

221. isohexadecanoyl-lipoteichoic acid synthesis (n=24), linked, N-acetylglucosamine substituted, EC 2.7.8.-
   24 UDP-N-acetylglucosamine + Isohexadecanoyllipoteichoic acid (n=24), linked, unsubstituted <=> 24 UDP + Isohexadecanoyllipoteichoic acid (n=24), linked, N-acetyl-D-glucosamine  (cytosol)
   Genes: EAE_07795

222. 6-phospho-beta-D-glucosyl-(1->4)-D-glucose 6-phosphoglucohydrolase, EC 3.2.1.86
   H2O + cellobiose 6-phoshate => D-Glucose + D-glucose-6-phosphate  (cytosol)
   Genes: EAE_02855 and EAE_14670 and EAE_09680 and EAE_23855 and EAE_17965 and EAE_00580

223. 8-methyl-trans-non-2-enoyl-ACP:NAD+ oxidoreductase (A-specific), EC 1.3.1.0
   NADH + H+ + 8-methyl-trans-non-2-enoyl-ACP => NAD + 8-methyl-nonanoyl-ACP  (cytosol)
   Genes: EAE_21270

224. 8-methyl-nonanoyl-ACP:malonyl-[acyl-carrier-protein] C-acyltransferase (decarboxylating), EC 2.3.1.0
   Malonyl-acyl-carrierprotein- + 8-methyl-nonanoyl-ACP => CO2 + ACP + 10-methyl-3-oxo-undecanoyl-ACP  (cytosol)
   Genes: EAE_16365 and EAE_12645 and EAE_16385

225. 10-methyl-3-oxo-undecanoyl-ACP:NADP+ oxidoreductase, EC 1.1.1.0
   NADPH + H+ + 10-methyl-3-oxo-undecanoyl-ACP <=> NADP + 10-methyl-3-hydroxy-undecanoyl-ACP  (cytosol)
   Genes: EAE_16375 and EAE_18570 and EAE_17330 and EAE_12035 and EAE_19740 and EAE_02335 and EAE_13555

226. 1,4-alpha-glucan-branching enzyme
   Phosphate + Glycogen <=> Glucose-1-phosphate + glycogen(n-1)  (cytosol)
   Genes: EAE_05345 or EAE_05375

227. rxn04133
   H2O + 5-Hydroxyisourate => CO2 + H+ + Allantoin  (cytosol)

228. stearoyl-lipoteichoic acid synthesis (n=24), linked, glucose substituted, EC 2.4.1.52
   24 UDP-glucose + Stearoyllipoteichoic acid (n=24), linked, unsubstituted <=> 24 UDP + Stearoyllipoteichoic acid (n=24), linked, glucose substituted  (cytosol)
   Genes: EAE_15415

229. myristoyl-lipoteichoic acid synthesis (n=24), linked, N-acetylglucosamine substituted, EC 2.7.8.-
   24 UDP-N-acetylglucosamine + Myristoyllipoteichoic acid (n=24), linked, unsubstituted <=> 24 UDP + Myristoyllipoteichoic acid (n=24), linked, N-acetyl-D-glucosamine  (cytosol)
   Genes: EAE_07795

230. protein-dithiol:NADP+ oxidoreductase, EC 1.8.1.8
   NADP + Protein dithiol <=> NADPH + H+ + Protein disulfide  (cytosol)
   Genes: EAE_09100

231. Cystathionine L-homocysteine-lyase (deaminating), EC 4.4.1.8
   H2O + Cystathionine => NH3 + Pyruvate + Homocysteine  (cytosol)
   Genes: EAE_03480

232. trans-Octodec-2-enoyl-ACP:NAD+ oxidoreductase (A-specific), EC 1.3.1.0
   NADH + H+ + trans-Octodec-2-enoyl-ACP => NAD + Octodecanoyl-ACP  (cytosol)
   Genes: EAE_21270

233. 2-Methylpropanoyl-CoA:oxygen 2,3-oxidoreductase, EC 1.3.99.2
   O2 + 2 Isobutyryl-CoA => 2 H2O + 2 Methacrylyl-CoA  (cytosol)
   Genes: EAE_17245 and EAE_11870

234. isotetradecanoyl-lipoteichoic acid synthesis (n=24), linked, N-acetylglucosamine substituted, EC 2.7.8.-
   24 UDP-N-acetylglucosamine + Isotetradecanoyllipoteichoic acid (n=24), linked, unsubstituted <=> 24 UDP + Isotetradecanoyllipoteichoic acid (n=24), linked, N-acetyl-D-glucosamine  (cytosol)
   Genes: EAE_07795

235. peptide-methionine:thioredoxin-disulfide S-oxidoreductase, EC 1.8.4.12
   H2O + trdox + Peptide-L-methionine <=> trdrd + Peptide-L-methionine (R)-S-oxide  (cytosol)
   Genes: EAE_21715

236. hydrogen peroxide reductase (thioredoxin), EC 1.11.1.-
   H2O2 + trdrd => 2 H2O + trdox  (cytosol)
   Genes: EAE_07785